One subsystem of Path2Models BMID000000142639, a genome-scale metabolic model of Chlamydia trachomatis L3/404/LN: 7 reactions and 4 genes.
The model assigns no subsystems; reactions are grouped by the KEGG pathway of their KEGG reaction, so a group may be only a fragment of its pathway. Arrows are two-way because the pipeline did not curate directions.

1. R07765, EC 1.3.1.93
   H(+) + NADH(2-) + (2E)-Octadecenoyl-[acp] <=> Octadecanoyl-[acyl-carrier protein] + NAD(+)  (intracellular)
   Genes: L3404_00105
   KEGG R07765

2. R07764, EC 4.2.1.134
   H2O + (2E)-Octadecenoyl-[acp] <=> 3-Hydroxyoctadecanoyl-[acp]  (intracellular)
   Genes: L3404_00559
   KEGG R07764

3. R07763, EC 1.1.1.100
   H(+) + 3-Oxostearoyl-[acp] + NADPH <=> 3-Hydroxyoctadecanoyl-[acp] + NADP(+)  (intracellular)
   Genes: L3404_00242
   KEGG R07763

4. R07759, EC 1.1.1.-, 1.1.1.211, 1.1.1.330
   H(+) + 3-oxooctadecanoyl-CoA(4-) + NADPH <=> 3-hydroxyoctadecanoyl-CoA(4-) + NADP(+)  (intracellular)
   Genes: L3404_00242
   KEGG R07759

5. R07762, EC 2.3.1.179, 2.3.1.199, 2.3.1.41
   CO(2) + 3-Oxostearoyl-[acp] + holo-[acyl-carrier protein] <=> carboxyacetyl-[acyl-carrier protein] + palmitoyl-[acyl-carrier protein]  (intracellular)
   Genes: L3404_00818
   KEGG R07762

6. Stearoyl-CoA hydrolase, EC 3.1.2.2, 3.1.2.20
   H2O + stearoyl-CoA(4-) <=> H(+) + CoA + stearate  (intracellular)
   KEGG R08174

7. Palmitoyl-CoA hydrolase, EC 3.1.2.2, 3.1.2.22
   H2O + palmitoyl-CoA <=> H(+) + palmitate + CoA  (intracellular)
   KEGG R01274

Genes: L3404_00105, L3404_00559, L3404_00818, L3404_00242

Subsystem: Biosynthesis of unsaturated fatty acids